One subsystem of KBase model GCF_000176915.2, a genome-scale metabolic model of Pseudodesulfovibrio aespoeensis Aspo-2: 12 reactions and 12 genes.
The model file names no subsystems; reactions are grouped by the subsystem or pathway that their identifiers have in BiGG, VMH, KEGG or MetaCyc, so a group may be only a fragment of its pathway.

1. acetyl-CoA:L-serine O-acetyltransferase, EC 2.3.1.30
   Acetyl-CoA + L-Serine → CoA + O-Acetyl-L-serine  (cytosol)
   Genes: DAES_RS08570

2. O3-acetyl-L-serine:hydrogen-sulfide 2-amino-2-carboxyethyltransferase, EC 2.5.1.47, 2.5.1.65
   H2S + O-Acetyl-L-serine → Acetate + L-Cysteine  (cytosol)
   Genes: DAES_RS08565 and DAES_RS11860

3. S-methyl-5'-thioadenosine:phosphate S-methyl-5-thio-alpha-D-ribosyl-transferase, EC 2.4.2.28
   Phosphate + 5-Methylthioadenosine ⇌ Adenine + methylthioribose-1-phosphate  (cytosol)
   Genes: DAES_RS07525

4. 5-Methylthio-5-deoxy-D-ribose-1-phosphate ketol-isomerase, EC 5.3.1.23
   methylthioribose-1-phosphate ⇌ methylthioribulose-1-phosphate  (cytosol)
   Genes: DAES_RS10705

5. O4-succinyl-L-homoserine:hydrogen sulfide S-(3-amino-3-carboxypropyl)transferase, EC 2.5.1.-, 2.5.1.48
   H2S + O-Succinyl-L-homoserine → Succinate + Homocysteine  (cytosol)
   Genes: DAES_RS08815

6. 5-Methyltetrahydropteroyltri-L-glutamate:L-homocysteine S-methyltransferase, EC 2.1.1.14
   Homocysteine + 5-Methyltetrahydropteroyltri-L-glutamate ⇌ L-Methionine + Tetrahydropteroyltri-L-glutamate  (cytosol)
   Genes: DAES_RS13185

7. ATP:L-methionine S-adenosyltransferase, EC 2.5.1.6
   H2O + ATP + L-Methionine → Phosphate + PPi + S-Adenosyl-L-methionine + H+  (cytosol)
   Genes: DAES_RS04830 and DAES_RS11595

8. 5-Methyltetrahydrofolate:L-homocysteine S-methyltransferase, EC 2.1.1.13
   Homocysteine + 5-Methyltetrahydrofolate ⇌ L-Methionine + Tetrahydrofolate  (cytosol)
   Genes: DAES_RS15700

9. S-Adenosyl-L-homocysteine hydrolase, EC 3.3.1.1
   H2O + S-Adenosyl-homocysteine ⇌ Homocysteine + Adenosine  (cytosol)
   Genes: DAES_RS14480

10. Acetyl-CoA:L-homoserine O-acetyltransferase, EC 2.3.1.31
   Acetyl-CoA + L-Homoserine → CoA + O-Acetyl-L-homoserine  (cytosol)
   Genes: DAES_RS15485

11. O-acetyl-L-homoserine acetate-lyase (L-homocysteine forming)
   H2S2O3 + O-Acetyl-L-homoserine + trdrd → Acetate + H+ + Sulfite + Homocysteine + trdox  (cytosol)
   Genes: DAES_RS08815

12. O-acetyl-L-homoserine:hydrogen sulfide S-(3-amino-3-carboxypropyl)transferase, EC 2.5.1.49, 4.2.99.10
   H2S + O-Acetyl-L-homoserine → Acetate + Homocysteine  (cytosol)
   Genes: DAES_RS08815

Genes: DAES_RS08570, DAES_RS08565, DAES_RS11860, DAES_RS10705, DAES_RS07525, DAES_RS08815, DAES_RS13185, DAES_RS04830, DAES_RS11595, DAES_RS15485, DAES_RS15700, DAES_RS14480

Subsystem: Cysteine and methionine metabolism